Pathway: Protein export - Haemophilus influenzae 86-028NP (nontypeable)
KEGG pathway hit03060
Organism: Haemophilus influenzae 86-028NP (nontypeable) (Prokaryotes > Bacteria > other Gammaproteobacteria > Haemophilus)
Genes are placed on KEGG's reference pathway by orthology. The organism may not use every step.
Class: Genetic Information Processing > Folding, sorting and degradation

Genes
secY (NTHI0961): preprotein translocase SecY subunit [K03076]
secE (NTHI0847): preprotein translocase SecE [K03073]
secG (NTHI0572): protein-export membrane protein SecG [K03075]
secD (NTHI0346): protein-export membrane protein SecD [K03072]
secF (NTHI0345): protein-export membrane protein SecF [K03074]
NTHI0347: conserved hypothetical preprotein translocase subunit YajC [K03210]
yidC (NTHI1175): preprotein translocase subunit YidC [K03217]
secA (NTHI1076): preprotein translocase SecA subunit [K03070; EC 7.4.2.8]
secB (NTHI0900): protein-export protein SecB [K03071]
ffh (NTHI0194): Signal recognition particle protein [K03106; EC 3.6.5.4]
ftsY (NTHI0929): cell division protein FtsY [K03110]
tatA (NTHI0279): Sec-independent protein translocase protein TatA/E [K03116]
tatB (NTHI0280): Sec-independent protein translocase protein TatB [K03117]
tatC (NTHI0282): Sec-independent protein translocase protein TatC [K03118]
lepB (NTHI0020): Signal peptidase I [K03100; EC 3.4.21.89]
lspA (NTHI1181): lipoprotein signal peptidase [K03101; EC 3.4.23.36]
